Glycosphingolipid biosynthesis - ganglio series in Colwellia psychrerythraea (strain 34H / ATCC BAA-681)
Subsystem of Path2Models BMID000000141798, a genome-scale metabolic model of Colwellia psychrerythraea (strain 34H / ATCC BAA-681). It holds 2 reactions and 2 genes.
The model assigns no subsystems; reactions are grouped by the KEGG pathway of their KEGG reaction, so a group may be only a fragment of its pathway. Arrows are two-way because the pipeline did not curate directions.

reaction | equation | compartment | EC | gene rule | PMID
MNXR56880_i: (N-Acetylneuraminyl)-galactosylglucosylceramide N-acetylgalactosaminyltransferase | H(+) + UDP + beta-D-GalNAc-(1->4)-[alpha-Neu5Ac-(2->3)]-beta-D-Gal-(1->4)-beta-D-Glc-(1<->1')-Cer ⇌ UDP-N-acetyl-alpha-D-galactosamine + alpha-N-acetylneuraminyl-(2->3)-alpha-D-galactosyl-(1->4)-beta-D-glucosyl-(1<->1)-ceramide | intracellular | 2.4.1.165, 2.4.1.92 | CPS_1025 or CPS_3960 | -
MNXR59672_i: N-Acetyl-D-galactosaminyl-(N-acetylneuraminyl)-D-galactosyl-D- glucosylceramide N-acetylhexosaminohydrolase | H2O + beta-D-GalNAc-(1->4)-[alpha-Neu5Ac-(2->3)]-beta-D-Gal-(1->4)-beta-D-Glc-(1<->1')-Cer ⇌ N-acetyl-D-galactosamine + alpha-N-acetylneuraminyl-(2->3)-alpha-D-galactosyl-(1->4)-beta-D-glucosyl-(1<->1)-ceramide | intracellular | 3.2.1.52 | CPS_1025 or CPS_3960 | -

Genes: CPS_1025, CPS_3960